Cardiolipin Biosynthesis CL(20:4(5Z,8Z,11Z,14Z)/22:6(4Z,7Z,10Z,13Z,16Z,19Z)/22:6(4Z,7Z,10Z,13Z,16Z,19Z)/22:5(7Z,10Z,13Z,16Z,19Z)) (SMP0080006, PW081022)

Organism: Bos taurus
Category: Metabolic

Steps:
1. NADH + Dihydroxyacetone phosphate + Hydrogen Ion => NAD + Glycerol 3-phosphate; catalyst: Glycerol-3-phosphate dehydrogenase [NAD(+)], cytoplasmic (GPD1)
2. Arachidonyl-CoA + Glycerol 3-phosphate => Coenzyme A + LPA(20:4(5Z,8Z,11Z,14Z)/0:0); catalyst: Dihydroxyacetone phosphate acyltransferase (GNPAT)
3. Docosahexaenoyl-CoA + LPA(20:4(5Z,8Z,11Z,14Z)/0:0) => Coenzyme A + PA(20:4(5Z,8Z,11Z,14Z)/22:6(4Z,7Z,10Z,13Z,16Z,19Z)); catalyst: 1-acyl-sn-glycerol-3-phosphate acyltransferase delta (AGPAT4)
4. Transport: PA(20:4(5Z,8Z,11Z,14Z)/22:6(4Z,7Z,10Z,13Z,16Z,19Z)) [Mitochondrial Outer Membrane] => PA(20:4(5Z,8Z,11Z,14Z)/22:6(4Z,7Z,10Z,13Z,16Z,19Z)) [Mitochondrial Inner Membrane]
5. Cytidine triphosphate + PA(20:4(5Z,8Z,11Z,14Z)/22:6(4Z,7Z,10Z,13Z,16Z,19Z)) => CDP-DG(20:4(5Z,8Z,11Z,14Z)/22:6(4Z,7Z,10Z,13Z,16Z,19Z)) + Pyrophosphate; catalyst: Phosphatidate cytidylyltransferase 2 (CDS2); EC 2.7.7.41
6. CDP-DG(20:4(5Z,8Z,11Z,14Z)/22:6(4Z,7Z,10Z,13Z,16Z,19Z)) + Glycerol 3-phosphate => PGP(20:4(5Z,8Z,11Z,14Z)/22:6(4Z,7Z,10Z,13Z,16Z,19Z)) + Cytidine monophosphate; catalyst: CDP-diacylglycerol--glycerol-3-phosphate 3-phosphatidyltransferase, mitochondrial (PGS1); EC 2.7.8.5
7. PGP(20:4(5Z,8Z,11Z,14Z)/22:6(4Z,7Z,10Z,13Z,16Z,19Z)) + Water => PG(20:4(5Z,8Z,11Z,14Z)/22:6(4Z,7Z,10Z,13Z,16Z,19Z)) + Phosphate; catalyst: Protein tyrosine phosphatase, mitochondrial 1 (PTPMT1)
8. PG(20:4(5Z,8Z,11Z,14Z)/22:6(4Z,7Z,10Z,13Z,16Z,19Z)) + CDP-DG(22:6(4Z,7Z,10Z,13Z,16Z,19Z)/22:5(7Z,10Z,13Z,16Z,19Z)) => Cytidine monophosphate + CL(20:4(5Z,8Z,11Z,14Z)/22:6(4Z,7Z,10Z,13Z,16Z,19Z)/22:6(4Z,7Z,10Z,13Z,16Z,19Z)/22:5(7Z,10Z,13Z,16Z,19Z)); catalyst: CRLS1 protein (CRLS1)

Linked pathways:
Glycolysis via Dihydroxyacetone phosphate

Proteins:
Glycerol-3-phosphate dehydrogenase [NAD(+)], cytoplasmic (GPD1, Q5EA88); Phosphatidate cytidylyltransferase 2 (CDS2, A0JNC1); Dihydroxyacetone phosphate acyltransferase (GNPAT, A4IF87); CDP-diacylglycerol--glycerol-3-phosphate 3-phosphatidyltransferase, mitochondrial (PGS1, Q2KJ28); CRLS1 protein (CRLS1, A5PJS7); Protein tyrosine phosphatase, mitochondrial 1 (PTPMT1, Q2NKZ7); 1-acyl-sn-glycerol-3-phosphate acyltransferase delta (AGPAT4, Q5E9R2)

Metabolites:
Arachidonyl-CoA; CDP-DG(20:4(5Z,8Z,11Z,14Z)/22:6(4Z,7Z,10Z,13Z,16Z,19Z)); CDP-DG(22:6(4Z,7Z,10Z,13Z,16Z,19Z)/22:5(7Z,10Z,13Z,16Z,19Z)); CL(20:4(5Z,8Z,11Z,14Z)/22:6(4Z,7Z,10Z,13Z,16Z,19Z)/22:6(4Z,7Z,10Z,13Z,16Z,19Z)/22:5(7Z,10Z,13Z,16Z,19Z)); Coenzyme A; Cytidine monophosphate; Cytidine triphosphate; Dihydroxyacetone phosphate; Docosahexaenoyl-CoA; Glycerol 3-phosphate; Hydrogen Ion; LPA(20:4(5Z,8Z,11Z,14Z)/0:0); NAD; NADH; PA(20:4(5Z,8Z,11Z,14Z)/22:6(4Z,7Z,10Z,13Z,16Z,19Z)); PG(20:4(5Z,8Z,11Z,14Z)/22:6(4Z,7Z,10Z,13Z,16Z,19Z)); PGP(20:4(5Z,8Z,11Z,14Z)/22:6(4Z,7Z,10Z,13Z,16Z,19Z)); Phosphate; Pyrophosphate; Water

Description:
Cardiolipin (CL) is an important component of the inner mitochondrial membrane where it constitutes about 20% of the total lipid composition. It is essential for the optimal function of numerous enzymes that are involved in mitochondrial energy metabolism. (Wikipedia) Cardiolipin biosynthesis occurs mainly in the mitochondria, but there also exists an alternative synthesis route for CDP-diacylglycerol that takes place in the endoplasmic reticulum. This second route may supplement this pathway. All membrane-localized enzymes are coloured dark green in the image. First, dihydroxyacetone phosphate (or glycerone phosphate) from glycolysis is used by the cytosolic enzyme glycerol-3-phosphate dehydrogenase [NAD(+)] to synthesize sn-glycerol 3-phosphate. Second, the mitochondrial outer membrane enzyme glycerol-3-phosphate acyltransferase esterifies an acyl-group to the sn-1 position of sn-glycerol 3-phosphate to form 1-acyl-sn-glycerol 3-phosphate (lysophosphatidic acid or LPA). Third, the enzyme 1-acyl-sn-glycerol-3-phosphate acyltransferase converts LPA into phosphatidic acid (PA or 1,2-diacyl-sn-glycerol 3-phosphate) by esterifying an acyl-group to the sn-2 position of the glycerol backbone. PA is then transferred to the inner mitochondrial membrane to continue cardiolipin synthesis. Fourth, magnesium-dependent phosphatidate cytidylyltransferase catalyzes the conversion of PA into CDP-diacylglycerol. Fifth, CDP-diacylglycerol--glycerol-3-phosphate 3-phosphatidyltransferase synthesizes phosphatidylglycerophosphate (PGP). Sixth, phosphatidylglycerophosphatase and protein-tyrosine phosphatase dephosphorylates PGP to form phosphatidylglycerol (PG). Last, cardiolipin synthase catalyzes the synthesis of cardiolipin by transferring a phosphatidyl group from a second CDP-diacylglycerol to PG. It requires a divalent metal cation cofactor.